AGORA2 Carnobacterium maltaromaticum LMA28: Arginine and proline metabolism
Organism: Carnobacterium maltaromaticum LMA28
13 reactions and 15 genes.

reaction | equation | compartment | EC | gene rule | PMID
5-deoxyadenosine nuclosidase | 5-Deoxyadenosine + Water => 5-deoxyribose + Adenine | cytosol | - | - | -
acetylornithine transaminase | N(2)-acetyl-L-ornithine + 2-Oxoglutarate <=> 2-acetamido-5-oxopentanoate + L-glutamate | cytosol | 2.6.1.11 | BN424_RS07260 | -
glutamate 5-kinase | ATP + L-glutamate => ADP + L-Glutamate 5-phosphate | cytosol | 2.7.2.11 | BN424_RS14080 | -
Glutamate-5-semialdehyde dehydrogenase, reversible | L-Glutamate 5-phosphate + proton + Nicotinamide adenine dinucleotide phosphate - reduced <=> L-Glutamate 5-semialdehyde + Nicotinamide adenine dinucleotide phosphate + hydrogenphosphate | cytosol | 1.2.1.41 | BN424_RS14085 | -
ornithine transacetylase | N(2)-acetyl-L-ornithine + L-glutamate <=> N-acetyl-L-glutamate(2-) + Ornithine | cytosol | 2.3.1.35 | BN424_RS07250 | -
acetylglutamate kinase | N-acetyl-L-glutamate(2-) + ATP => N-acetyl-L-gamma-glutamyl phosphate(3-) + ADP | cytosol | 2.7.2.8 | BN424_RS07255 | -
Arginine deiminase | L-arginine + Water => L-citrulline + Ammonium | cytosol | 3.5.3.6 | BN424_RS01285 | -
Carbamate kinase | ATP + Carbon dioxide + Ammonium <=> ADP + Carbamoyl phosphate + 2 proton | cytosol | 2.7.2.2 | BN424_RS01300 or BN424_RS08065 | -
L-Erythro-4-Hydroxyglutamate:2-Oxoglutarate Aminotransferase | 2-Oxoglutarate + erythro-4-hydroxy-L-glutamate(1-) => 4-hydroxy-2-oxoglutarate(2-) + L-glutamate | cytosol | 2.6.1.1 | BN424_RS07285 or BN424_RS01425 or BN424_RS09335 | -
2-dehydro-3-deoxy-phosphogluconate aldolase | 4-hydroxy-2-oxoglutarate(2-) <=> glyoxylate + Pyruvate | cytosol | 4.1.2.14 | BN424_RS14120 and unknown gene | -
methylthioadenosine nucleosidase | 5-Methylthioadenosine + Water => 5-Methylthio-D-ribose + Adenine | cytosol | 3.2.2.16 | BN424_RS05665 and BN424_RS05665 | -
L-ProlineNADP+ 5-oxidoreductase | Nicotinamide adenine dinucleotide phosphate + L-proline <=> 1-Pyrroline-5-carboxylate + 2 proton + Nicotinamide adenine dinucleotide phosphate - reduced | cytosol | 1.5.1.2 | BN424_RS15725 or BN424_RS06475 | -
L-ProlineNAD+ 5-Oxidoreductase | Nicotinamide adenine dinucleotide + L-proline => 1-Pyrroline-5-carboxylate + 2 proton + Nicotinamide adenine dinucleotide - reduced | cytosol | 1.5.1.2, 1.5.99.8 | BN424_RS06475 or BN424_RS15725 | -